. (ModelSEED/MicrobiomeNotebooks): archaetidylserine and archaetidylethanolamine biosynthesis
Organism: Bifidobacterium breve DSM 20213 = JCM 1192
4 reactions.
The model file names no subsystems; reactions are grouped by the subsystem or pathway that their identifiers have in BiGG, VMH, KEGG or MetaCyc, so a group may be only a fragment of its pathway.

reaction | equation | compartment | EC | gene rule | PMID
rxn44084_c0 | (2S)-2,3-bis{[(3R,7R,11R)-3,7,11,15-tetramethylhexadecyl]oxy}propyl phosphate + CTP => 5'-O-[({[(2S)-2,3-bis{[(3R,7R,11R)-3,7,11,15-tetramethylhexadecyl]oxy}propoxy]phosphinato}oxy)phosphinato]cytidine + PPi | cytosol | 2.7.7.67 | - | -
rxn41413_c0 | L-Serine + 5'-O-[({[(2S)-2,3-bis{[(3R,7R,11R)-3,7,11,15-tetramethylhexadecyl]oxy}propoxy]phosphinato}oxy)phosphinato]cytidine => CMP + H+ + (2S,8S,13R,17R,21R)-2-azaniumyl-13,17,21,25-tetramethyl-5-oxido-8-{[(3R,7R,11R)-3,7,11,15-tetramethylhexadecyl]oxy}-4,6,10-trioxa-5-phosphahexacosan-1-oate 5-oxide | cytosol | 2.7.8.38 | - | -
rxn45998_c0 | H+ + (2S,8S,13R,17R,21R)-2-azaniumyl-13,17,21,25-tetramethyl-5-oxido-8-{[(3R,7R,11R)-3,7,11,15-tetramethylhexadecyl]oxy}-4,6,10-trioxa-5-phosphahexacosan-1-oate 5-oxide => CO2 + 2,3-O-phytanyl-sn-glycero-1-phosphoethanolamine | cytosol | - | - | -
archaetidylserine decarboxylase | H+ + (2S,8S,12E,16E,20E)-2-azaniumyl-13,17,21,25-tetramethyl-5-oxido-8-{[(2E,6E,10E)-3,7,11,15-tetramethylhexadeca-2,6,10,14-tetraen-1-yl]oxy}-4,6,10-trioxa-5-phosphahexacosa-12,16,20,24-tetraen-1-oate 5-oxide => CO2 + 2,3-bis-O-geranylgeranyl-sn-glycero-1-phosphoethanolamine | cytosol | - | - | -